Valine, leucine and isoleucine biosynthesis in Lactiplantibacillus plantarum WCFS1
Subsystem of Lactobacillus_plantarum (mifne/co-cultivation-metabolic-atlas), a genome-scale metabolic model of Lactiplantibacillus plantarum WCFS1. It holds 5 reactions and 2 genes.

1. 3-methylbutanal dehydrogenase (acid forming)
   3-methylbutanal + H2O + NAD+ <=> 3-methylbutanoic acid + 2 H+ + NADH  (cytoplasm)

2. isoleucine transaminase, EC 2.6.1.42
   2-Oxoglutarate + L-Isoleucine <=> (S)-3-Methyl-2-oxopentanoate + L-Glutamate  (cytoplasm)
   Genes: COBRAProtein463

3. leucine transaminase, EC 2.6.1.42, 2.6.1.6, 2.6.1.67
   2-Oxoglutarate + L-Leucine <=> 4-Methyl-2-oxopentanoate + L-Glutamate  (cytoplasm)
   Genes: COBRAProtein463

4. L-2-hydroxyisocaproate dehydrogenase
   4-Methyl-2-oxopentanoate + H+ + NADH <=> L-2-hydroxyisocaproate + NAD+  (cytoplasm)
   Genes: COBRAProtein2 or COBRAProtein2 or COBRAProtein2

5. valine transaminase, EC 2.6.1.42, 2.6.1.6
   2-Oxoglutarate + L-Valine <=> 3-Methyl-2-oxobutanoate + L-Glutamate  (cytoplasm)
   Genes: COBRAProtein463